# Cardiolipin Biosynthesis CL(i-15:0/a-25:0/a-25:0/a-25:0) (PW379500)

Organism: Homo sapiens
Category: Metabolic

## Description
Cardiolipin (CL) is an important component of the inner mitochondrial membrane where it constitutes about 20% of the total lipid composition. It is essential for the optimal function of numerous enzymes that are involved in mitochondrial energy metabolism (Wikipedia). Cardiolipin biosynthesis occurs mainly in the mitochondria, but there also exists an alternative synthesis route for CDP-diacylglycerol that takes place in the endoplasmic reticulum. This second route may supplement this pathway. All membrane-localized enzymes are coloured dark green in the image. First, dihydroxyacetone phosphate (or glycerone phosphate) from glycolysis is used by the cytosolic enzyme glycerol-3-phosphate dehydrogenase [NAD(+)] to synthesize sn-glycerol 3-phosphate. Second, the mitochondrial outer membrane enzyme glycerol-3-phosphate acyltransferase esterifies an acyl-group to the sn-1 position of sn-glycerol 3-phosphate to form 1-acyl-sn-glycerol 3-phosphate (lysophosphatidic acid or LPA). Third, the enzyme 1-acyl-sn-glycerol-3-phosphate acyltransferase converts LPA into phosphatidic acid (PA or 1,2-diacyl-sn-glycerol 3-phosphate) by esterifying an acyl-group to the sn-2 position of the glycerol backbone. PA is then transferred to the inner mitochondrial membrane to continue cardiolipin synthesis. Fourth, magnesium-dependent phosphatidate cytidylyltransferase catalyzes the conversion of PA into CDP-diacylglycerol. Fifth, CDP-diacylglycerol--glycerol-3-phosphate 3-phosphatidyltransferase synthesizes phosphatidylglycerophosphate (PGP). Sixth, phosphatidylglycerophosphatase and protein-tyrosine phosphatase dephosphorylates PGP to form phosphatidylglycerol (PG). Last, cardiolipin synthase catalyzes the synthesis of cardiolipin by transferring a phosphatidyl group from a second CDP-diacylglycerol to PG. It requires a divalent metal cation cofactor.

## Proteins
Glycerol-3-phosphate dehydrogenase [NAD(+)], cytoplasmic (GPD1, P21695); 1-Acyl-sn-glycerol-3-phosphate acyltransferase epsilon (AGPAT5, Q9NUQ2); Phosphatidate cytidylyltransferase 2 (CDS2, O95674); CDP-diacylglycerol--glycerol-3-phosphate 3-phosphatidyltransferase, mitochondrial (PGS1, Q32NB8); Phosphatidylglycerophosphatase and protein-tyrosine phosphatase 1 (PTPMT1, Q8WUK0); Cardiolipin synthase (CRLS1, Q9UJA2); Glycerol-3-phosphate acyltransferase

## Genes in the diagram
GPAM

## Metabolites
Anteisopentacosanoyl-CoA; CDP-DG(a-25:0/a-25:0); CDP-DG(i-15:0/a-25:0); Coenzyme A; Cytidine monophosphate; Cytidine triphosphate; Dihydroxyacetone phosphate; Glycerol 3-phosphate; Hydrogen Ion; Isopentadecanoyl-CoA; LysoPA(i-15:0/0:0); NAD; NADH; PG(16:0/16:0); Phosphate; Pyrophosphate; Water

## Reactions among these elements
1. Dihydroxyacetone phosphate + NADH => Glycerol 3-phosphate + NAD; enzyme: Glycerol-3-phosphate dehydrogenase [NAD(+)], cytoplasmic (GPD1)
2. Isopentadecanoyl-CoA + Glycerol 3-phosphate => Coenzyme A + LysoPA(i-15:0/0:0); enzyme: Glycerol-3-phosphate acyltransferase

## References
PMID 16678169, PMID 21173190, PMID 16460752